# Metabolic pathways - Listeria monocytogenes EGD-e (serotype 1/2a) (part 3 of 6)
KEGG pathway lmo01100
Organism: Listeria monocytogenes EGD-e (serotype 1/2a) (Prokaryotes > Bacteria > Bacilli > Listeria)
Projected from a reference pathway through KEGG orthologs, so not all of it need apply to this organism.

Pyruvate oxidation, pyruvate => acetyl-CoA (module M00307, complete in this genome)
Step 2: 2-(alpha-Hydroxyethyl)thiamine diphosphate + Enzyme N6-(lipoyl)lysine <=> [Dihydrolipoyllysine-residue acetyltransferase] S-acetyldihydrolipoyllysine + Thiamin diphosphate (R03270, EC 1.2.4.1). Catalysed by pyruvate dehydrogenase E1 component subunit alpha: pdhA; pyruvate dehydrogenase E1 component subunit beta: PdhB.
Step 3: [Dihydrolipoyllysine-residue acetyltransferase] S-acetyldihydrolipoyllysine => Acetyl-CoA + Enzyme N6-(dihydrolipoyl)lysine. Acetyl-CoA + Enzyme N6-(dihydrolipoyl)lysine <=> CoA + [Dihydrolipoyllysine-residue acetyltransferase] S-acetyldihydrolipoyllysine (R02569, EC 2.3.1.12). Catalysed by pyruvate dehydrogenase E2 component (dihydrolipoyllysine-residue acetyltransferase): pdhC (lmo1054).
* Alternative to steps 1-3: Pyruvate <=> Acetyl-CoA. Pyruvate + CoA + NAD+ <=> Acetyl-CoA + CO2 + NADH + H+ (R00209, EC 1.2.1.104). Catalysed by pyruvate dehydrogenase E1 component subunit alpha: pdhA; pyruvate dehydrogenase E1 component subunit beta: PdhB; dihydrolipoyl dehydrogenase: PdhD, lmo1371; pyruvate dehydrogenase E2 component (dihydrolipoyllysine-residue acetyltransferase): pdhC. Alternatively: 2 Reduced ferredoxin + Acetyl-CoA + CO2 + 2 H+ <=> 2 Oxidized ferredoxin + Pyruvate + CoA (R01196, EC 1.2.7.1). Catalysed by pyruvate-ferredoxin/flavodoxin oxidoreductase: nifJ (lmo0829). Alternatively: Pyruvate + CoA + Oxidized flavodoxin <=> Acetyl-CoA + CO2 + Reduced flavodoxin (R10866, EC 1.2.8.1). Catalysed by pyruvate-ferredoxin/flavodoxin oxidoreductase: nifJ.
Step 4: Enzyme N6-(dihydrolipoyl)lysine <=> Enzyme N6-(lipoyl)lysine. Enzyme N6-(dihydrolipoyl)lysine + NAD+ <=> Enzyme N6-(lipoyl)lysine + NADH + H+ (R07618, EC 1.8.1.4). Catalysed by dihydrolipoyl dehydrogenase: PdhD, lmo1371.

dTDP-L-Rha biosynthesis, Glc-1P => dTDP-L-Rha (module M00793, complete in this genome)
Step 1: D-Glucose 1-phosphate <=> dTDP-glucose. dTTP + D-Glucose 1-phosphate <=> Diphosphate + dTDP-glucose (R02328, EC 2.7.7.24). Catalysed by glucose-1-phosphate thymidylyltransferase: lmo1081.
Step 2: dTDP-glucose <=> dTDP-4-oxo-6-deoxy-D-glucose. dTDP-glucose <=> dTDP-4-oxo-6-deoxy-D-glucose + H2O (R06513, EC 4.2.1.46). Catalysed by dTDP-glucose 4,6-dehydratase: lmo1083.
Step 3: dTDP-4-oxo-6-deoxy-D-glucose <=> dTDP-4-dehydro-beta-L-rhamnose (R06514, EC 5.1.3.13). Catalysed by dTDP-4-dehydrorhamnose 3,5-epimerase: lmo1082.
Step 4: dTDP-4-dehydro-beta-L-rhamnose <=> dTDP-L-rhamnose. dTDP-L-rhamnose + NADP+ <=> dTDP-4-dehydro-beta-L-rhamnose + NADPH + H+ (R02777, EC 1.1.1.133). Catalysed by dTDP-4-dehydrorhamnose reductase: lmo1084.

Thiamine salvage pathway, HMP/HET => TMP (module M00899, complete in this genome)
Step 1: 5-(2-Hydroxyethyl)-4-methylthiazole <=> 4-Methyl-5-(2-phosphooxyethyl)thiazole. ATP + 5-(2-Hydroxyethyl)-4-methylthiazole <=> ADP + 4-Methyl-5-(2-phosphooxyethyl)thiazole (R04448, EC 2.7.1.50). Catalysed by hydroxyethylthiazole kinase: lmo0316.
Step 2: New starting compound: 4-Amino-5-hydroxymethyl-2-methylpyrimidine <=> 4-Amino-2-methyl-5-(phosphooxymethyl)pyrimidine. ATP + 4-Amino-5-hydroxymethyl-2-methylpyrimidine <=> ADP + 4-Amino-2-methyl-5-(phosphooxymethyl)pyrimidine (R03471, EC 2.7.1.49). Catalysed by hydroxymethylpyrimidine/phosphomethylpyrimidine kinase: lmo0317.
Step 3: 4-Amino-2-methyl-5-(phosphooxymethyl)pyrimidine <=> 4-Amino-5-hydroxymethyl-2-methylpyrimidine diphosphate. ATP + 4-Amino-2-methyl-5-(phosphooxymethyl)pyrimidine <=> ADP + 4-Amino-5-hydroxymethyl-2-methylpyrimidine diphosphate (R04509, EC 2.7.4.7). Catalysed by hydroxymethylpyrimidine/phosphomethylpyrimidine kinase: lmo0317.
Step 4: 4-Amino-5-hydroxymethyl-2-methylpyrimidine diphosphate + 4-Methyl-5-(2-phosphooxyethyl)thiazole <=> Thiamin monophosphate. 4-Amino-5-hydroxymethyl-2-methylpyrimidine diphosphate + 4-Methyl-5-(2-phosphooxyethyl)thiazole <=> Diphosphate + Thiamin monophosphate (R03223, EC 2.5.1.3). Catalysed by thiamine-phosphate pyrophosphorylase: thiE (lmo0318).

C10-C20 isoprenoid biosynthesis, bacteria (module M00364, complete in this genome)
Step 1: Dimethylallyl diphosphate + Isopentenyl diphosphate <=> Geranyl diphosphate. Dimethylallyl diphosphate + Isopentenyl diphosphate <=> Diphosphate + Geranyl diphosphate (R01658, EC 2.5.1.1). Catalysed by geranylgeranyl diphosphate synthase, type II: lmo1363.
Step 2: Geranyl diphosphate + Isopentenyl diphosphate <=> trans,trans-Farnesyl diphosphate. Geranyl diphosphate + Isopentenyl diphosphate <=> Diphosphate + trans,trans-Farnesyl diphosphate (R02003, EC 2.5.1.10). Catalysed by geranylgeranyl diphosphate synthase, type II: lmo1363.
Step 3: trans,trans-Farnesyl diphosphate + Isopentenyl diphosphate <=> Geranylgeranyl diphosphate. trans,trans-Farnesyl diphosphate + Isopentenyl diphosphate <=> Diphosphate + Geranylgeranyl diphosphate (R02061, EC 2.5.1.29). Catalysed by geranylgeranyl diphosphate synthase, type II: lmo1363.

Proline biosynthesis, glutamate => proline (module M00015, complete in this genome)
Step 1: L-Glutamate <=> L-Glutamyl 5-phosphate. ATP + L-Glutamate <=> ADP + L-Glutamyl 5-phosphate (R00239, EC 2.7.2.11). Catalysed by glutamate 5-kinase: proB (lmo1260).
Step 2: L-Glutamyl 5-phosphate <=> L-Glutamate 5-semialdehyde. L-Glutamate 5-semialdehyde + Orthophosphate + NADP+ <=> L-Glutamyl 5-phosphate + NADPH + H+ (R03313, EC 1.2.1.41). Catalysed by glutamate-5-semialdehyde dehydrogenase: proA (lmo1259).
Step 3: L-Glutamate 5-semialdehyde <=> (S)-1-Pyrroline-5-carboxylate. L-Glutamate 5-semialdehyde <=> (S)-1-Pyrroline-5-carboxylate + H2O (R03314). Non-enzymatic.
Step 4: (S)-1-Pyrroline-5-carboxylate <=> L-Proline. L-Proline + NADP+ <=> (S)-1-Pyrroline-5-carboxylate + NADPH + H+ (R01251, EC 1.5.1.2). Catalysed by pyrroline-5-carboxylate reductase: proC (lmo0396), lmo1387.

UDP-Glc biosynthesis, Glc => UDP-Glc (module M00549, complete in this genome)
Step 1: alpha-D-Glucose <=> alpha-D-Glucose 6-phosphate. Reaction R01786 (lmo1339), as in step 1 of module M00001.
Step 2: alpha-D-Glucose 6-phosphate <=> D-Glucose 1-phosphate. D-Glucose 1-phosphate <=> alpha-D-Glucose 6-phosphate (R00959, EC 5.4.2.2). Catalysed by phosphoglucomutase: lmo2475.
Step 3: D-Glucose 1-phosphate <=> UDP-glucose. UTP + D-Glucose 1-phosphate <=> Diphosphate + UDP-glucose (R00289, EC 2.7.7.9). Catalysed by UTP--glucose-1-phosphate uridylyltransferase: lmo1078.

Arginine biosynthesis, ornithine => arginine (module M00844, complete in this genome)
Step 1: Carbamoyl phosphate + L-Ornithine <=> L-Citrulline. Carbamoyl phosphate + L-Ornithine <=> Orthophosphate + L-Citrulline (R01398, EC 2.1.3.3). Catalysed by ornithine carbamoyltransferase: argF (lmo1587).
Step 2: L-Citrulline + L-Aspartate <=> N-(L-Arginino)succinate. ATP + L-Citrulline + L-Aspartate <=> AMP + Diphosphate + N-(L-Arginino)succinate (R01954, EC 6.3.4.5). Catalysed by argininosuccinate synthase: argG (lmo2090).
Step 3: N-(L-Arginino)succinate <=> L-Arginine + Fumarate. N-(L-Arginino)succinate <=> Fumarate + L-Arginine (R01086, EC 4.3.2.1). Catalysed by argininosuccinate lyase: argH (lmo2091).

Cysteine biosynthesis, serine => cysteine (module M00021, complete in this genome)
Step 1: L-Serine <=> O-Acetyl-L-serine. L-Serine + Acetyl-CoA <=> O-Acetyl-L-serine + CoA (R00586, EC 2.3.1.30). Catalysed by serine O-acetyltransferase: cysE (lmo0238).
Step 2: O-Acetyl-L-serine + Hydrogen sulfide <=> L-Cysteine. O-Acetyl-L-serine + Hydrogen sulfide <=> L-Cysteine + Acetate (R00897, EC 2.5.1.47). Catalysed by cysteine synthase: cysK (lmo0223).

Phosphate acetyltransferase-acetate kinase pathway, acetyl-CoA => acetate (module M00579, complete in this genome)
Step 1: Acetyl-CoA <=> Acetyl phosphate. Acetyl-CoA + Orthophosphate <=> CoA + Acetyl phosphate (R00230, EC 2.3.1.8). Catalysed by phosphate acetyltransferase: eutD (lmo2103).
Step 2: Acetyl phosphate <=> Acetate. ATP + Acetate <=> ADP + Acetyl phosphate (R00315, EC 2.7.2.1). Catalysed by acetate kinase: AckA2 (lmo1168), ackA (lmo1581).

Tetrahydrofolate biosynthesis, GTP => THF (module M00126, partly present)
Step 1: GTP <=> Formamidopyrimidine nucleoside triphosphate. GTP + H2O <=> Formamidopyrimidine nucleoside triphosphate (R00428, EC 3.5.4.16). Catalysed by GTP cyclohydrolase IA: folE (lmo1933).
Step 2: Formamidopyrimidine nucleoside triphosphate <=> 2,5-Diaminopyrimidine nucleoside triphosphate. Formamidopyrimidine nucleoside triphosphate + H2O <=> 2,5-Diaminopyrimidine nucleoside triphosphate + Formate (R05046, EC 3.5.4.16). Catalysed by GTP cyclohydrolase IA: folE.
Step 3: 2,5-Diaminopyrimidine nucleoside triphosphate <=> 2,5-Diamino-6-(5'-triphosphoryl-3',4'-trihydroxy-2'-oxopentyl)-amino-4-oxopyrimidine (R05048, EC 3.5.4.16). Catalysed by GTP cyclohydrolase IA: folE.
Step 4: 2,5-Diamino-6-(5'-triphosphoryl-3',4'-trihydroxy-2'-oxopentyl)-amino-4-oxopyrimidine <=> 7,8-Dihydroneopterin 3'-triphosphate. 7,8-Dihydroneopterin 3'-triphosphate + H2O <=> 2,5-Diamino-6-(5'-triphosphoryl-3',4'-trihydroxy-2'-oxopentyl)-amino-4-oxopyrimidine (R04639, EC 3.5.4.16). Catalysed by GTP cyclohydrolase IA: folE.
Step 5: 7,8-Dihydroneopterin 3'-triphosphate <=> Dihydroneopterin phosphate. Reaction R04638. No gene is listed for this step.
Step 6: Dihydroneopterin phosphate <=> 7,8-Dihydroneopterin. Reaction R04621. No gene is listed for this step.
Step 7: 7,8-Dihydroneopterin <=> 6-(Hydroxymethyl)-7,8-dihydropterin. 7,8-Dihydroneopterin <=> Glycolaldehyde + 6-(Hydroxymethyl)-7,8-dihydropterin (R03504, EC 4.1.2.25). Catalysed by 7,8-dihydroneopterin aldolase/epimerase/oxygenase: folA (lmo0225).
Step 8: 6-(Hydroxymethyl)-7,8-dihydropterin <=> 6-Hydroxymethyl-7,8-dihydropterin diphosphate. ATP + 6-(Hydroxymethyl)-7,8-dihydropterin <=> AMP + 6-Hydroxymethyl-7,8-dihydropterin diphosphate (R03503, EC 2.7.6.3). Catalysed by 2-amino-4-hydroxy-6-hydroxymethyldihydropteridine diphosphokinase: folK (lmo0226).
Step 9: From the product of step 7: 6-(Hydroxymethyl)-7,8-dihydropterin <=> Dihydropteroate. 6-(Hydroxymethyl)-7,8-dihydropterin + 4-Aminobenzoate <=> Dihydropteroate + H2O (R03066, EC 2.5.1.15). Catalysed by dihydropteroate synthase: sul (lmo0224).
Step 10: From the product of step 8: 6-Hydroxymethyl-7,8-dihydropterin diphosphate <=> Dihydropteroate. 6-Hydroxymethyl-7,8-dihydropterin diphosphate + 4-Aminobenzoate <=> Diphosphate + Dihydropteroate (R03067, EC 2.5.1.15). Catalysed by dihydropteroate synthase: sul.
Step 11: Dihydropteroate <=> Dihydrofolate. ATP + Dihydropteroate + L-Glutamate <=> ADP + Orthophosphate + Dihydrofolate (R02237, EC 6.3.2.12, 6.3.2.17). Catalysed by dihydrofolate synthase / folylpolyglutamate synthase: folC (lmo1551).
Step 12: Dihydrofolate <=> Tetrahydrofolate. Tetrahydrofolate + NAD+ <=> Dihydrofolate + NADH + H+ (R00936, EC 1.5.1.3). Catalysed by dihydrofolate reductase: lmo1873. Alternatively: Tetrahydrofolate + NADP+ <=> Dihydrofolate + NADPH + H+ (R00939, EC 1.5.1.3). Catalysed by dihydrofolate reductase: lmo1873.

Reductive pentose phosphate cycle (Calvin cycle) (module M00165, partly present)
Step 1: CO2 + D-Ribulose 1,5-bisphosphate <=> 3-Phospho-D-glycerate. Reaction R00024. No gene is listed for this step.
Step 2: 3-Phospho-D-glycerate <=> 3-Phospho-D-glyceroyl phosphate. Reaction R01512 (pgk), as in step 7 of module M00001.
Step 3: 3-Phospho-D-glyceroyl phosphate <=> D-Glyceraldehyde 3-phosphate. Reaction R01061 (gap), as in step 6 of module M00001.
Step 4: D-Glyceraldehyde 3-phosphate <=> Glycerone phosphate. Reaction R01015 (lmo0346, tpiA), as in step 5 of module M00001.
Step 5: D-Glyceraldehyde 3-phosphate + Glycerone phosphate <=> D-Fructose 1,6-bisphosphate. Reaction R01068 (lmo0359, lmo2133, lmo2134), as in step 4 of module M00001.
Step 6: D-Fructose 1,6-bisphosphate <=> D-Fructose 6-phosphate. D-Fructose 1,6-bisphosphate + H2O <=> D-Fructose 6-phosphate + Orthophosphate (R00762, EC 3.1.3.11). Catalysed by fructose-1,6-bisphosphatase III: fbp (lmo0830).
Step 7: D-Fructose 6-phosphate + D-Glyceraldehyde 3-phosphate <=> D-Erythrose 4-phosphate + D-Xylulose 5-phosphate. Reaction R01067 (lmo0342, lmo1032, lmo1033, tkt, lmo2660), as in step 8 of module M00004.
Step 8: D-Erythrose 4-phosphate + Glycerone phosphate <=> Sedoheptulose 1,7-bisphosphate. Sedoheptulose 1,7-bisphosphate <=> Glycerone phosphate + D-Erythrose 4-phosphate (R01829, EC 4.1.2.13). Catalysed by fructose-bisphosphate aldolase, class II: lmo0359, lmo2133, lmo2134.
Step 9: From the product of step 7: D-Erythrose 4-phosphate + D-Fructose 6-phosphate <=> Sedoheptulose 7-phosphate + D-Glyceraldehyde 3-phosphate. Reaction R08575 (lmo0343, lmo2743), as in step 7 of module M00004.
Step 10: From the product of step 8: Sedoheptulose 1,7-bisphosphate <=> Sedoheptulose 7-phosphate. Reaction R01845. No gene is listed for this step.
Step 11: Sedoheptulose 7-phosphate + D-Glyceraldehyde 3-phosphate <=> D-Ribose 5-phosphate + D-Xylulose 5-phosphate. Reaction R01641 (lmo0342, lmo1032, lmo1033, tkt, lmo2660), as in step 6 of module M00004.
Step 12: D-Ribose 5-phosphate <=> D-Ribulose 5-phosphate. Reaction R01056 (lmo0975, lmo0345, lmo0498, lmo0736, lmo2662, lmo2674), as in step 5 of module M00004.
Step 13: From the product of step 11: D-Xylulose 5-phosphate <=> D-Ribulose 5-phosphate. Reaction R01529 (lmo0499, lmo0505, lmo0735, lmo1818, lmo2659, lmo2661), as in step 4 of module M00004.
Step 14: D-Ribulose 5-phosphate <=> D-Ribulose 1,5-bisphosphate. Reaction R01523. No gene is listed for this step.

Heme biosynthesis, plants and bacteria, glutamate => heme (module M00121, partly present)
Step 1: L-Glutamate <=> L-Glutamyl-tRNA(Glu). tRNA(Glu) + L-Glutamate + ATP <=> L-Glutamyl-tRNA(Glu) + Diphosphate + AMP (R05578, EC 6.1.1.24). Catalysed by nondiscriminating glutamyl-tRNA synthetase: gltX (lmo0237).
Step 2: L-Glutamyl-tRNA(Glu) <=> (S)-4-Amino-5-oxopentanoate. Reaction R04109 (hemA), as in step 1 of module M00926.
Step 3: (S)-4-Amino-5-oxopentanoate <=> 5-Aminolevulinate. Reaction R02272 (hemL, gsaB), as in step 2 of module M00926.
Step 4: 5-Aminolevulinate <=> Porphobilinogen. Reaction R00036 (hemB), as in step 3 of module M00926.
Step 5: Porphobilinogen <=> Hydroxymethylbilane. Reaction R00084 (hemC), as in step 4 of module M00926.
Step 6: Hydroxymethylbilane <=> Uroporphyrinogen III. Reaction R03165 (hemD, lmo1201), as in step 5 of module M00926.
Step 7: Uroporphyrinogen III <=> Coproporphyrinogen III. Reaction R03197 (hemE), as in step 6 of module M00926.
Step 8: Coproporphyrinogen III <=> Protoporphyrinogen IX. Coproporphyrinogen III + 2 S-Adenosyl-L-methionine <=> Protoporphyrinogen IX + 2 CO2 + 2 L-Methionine + 2 5'-Deoxyadenosine (R06895, EC 1.3.98.3). Catalysed by oxygen-independent coproporphyrinogen III oxidase: hemN (lmo1476).
Step 9: Protoporphyrinogen IX <=> Protoporphyrin. Protoporphyrinogen IX + 3 Oxygen <=> Protoporphyrin + 3 Hydrogen peroxide (R03222, EC 1.3.3.4). Catalysed by protoporphyrinogen/coproporphyrinogen III oxidase: lmo0884.
Step 10: Protoporphyrin <=> Heme. Protoporphyrin + Fe2+ <=> Heme + 2 H+ (R00310, EC 4.98.1.1). Catalysed by protoporphyrin/coproporphyrin ferrochelatase: hemH.

Lysine biosynthesis, succinyl-DAP pathway, aspartate => lysine (module M00016, partly present)
Step 1: L-Aspartate <=> 4-Phospho-L-aspartate. Reaction R00480 (lmo1235, lmo1436, lmo2374), as in step 1 of module M00525.
Step 2: 4-Phospho-L-aspartate <=> L-Aspartate 4-semialdehyde. Reaction R02291 (lmo1437), as in step 2 of module M00525.
Step 3: L-Aspartate 4-semialdehyde <=> (2S,4S)-4-Hydroxy-2,3,4,5-tetrahydrodipicolinate. Reaction R10147 (dapA), as in step 3 of module M00525.
Step 4: (2S,4S)-4-Hydroxy-2,3,4,5-tetrahydrodipicolinate <=> 2,3,4,5-Tetrahydrodipicolinate. Reaction R04198 (dapB), as in step 4 of module M00525. Alternatively: Reaction R04199 (dapB), as in step 4 of module M00525.
Step 5: 2,3,4,5-Tetrahydrodipicolinate <=> N-Succinyl-2-L-amino-6-oxoheptanedioate. Reaction R04365. No gene is listed for this step.
Step 6: N-Succinyl-2-L-amino-6-oxoheptanedioate <=> N-Succinyl-LL-2,6-diaminoheptanedioate. N-Succinyl-LL-2,6-diaminoheptanedioate + 2-Oxoglutarate <=> N-Succinyl-2-L-amino-6-oxoheptanedioate + L-Glutamate (R04475, EC 2.6.1.17). Catalysed by acetylornithine/N-succinyldiaminopimelate aminotransferase: argD.
Step 7: N-Succinyl-LL-2,6-diaminoheptanedioate <=> LL-2,6-Diaminoheptanedioate. N-Succinyl-LL-2,6-diaminoheptanedioate + H2O <=> Succinate + LL-2,6-Diaminoheptanedioate (R02734, EC 3.5.1.18). Catalysed by succinyl-diaminopimelate desuccinylase: lmo0265, lmo1620.
Step 8: LL-2,6-Diaminoheptanedioate <=> meso-2,6-Diaminoheptanedioate. Reaction R02735 (dapF), as in step 8 of module M00525.
Step 9: meso-2,6-Diaminoheptanedioate <=> L-Lysine. Reaction R00451 (lysA), as in step 9 of module M00525.

Cobalamin biosynthesis, cobyrinate a,c-diamide => cobalamin (module M00122, partly present)
Step 1: Cob(II)yrinate a,c diamide <=> Adenosyl cobyrinate a,c diamide. 2 ATP + 2 Cob(II)yrinate a,c diamide + [Reduced NADPH---hemoprotein reductase] <=> 2 Triphosphate + 2 Adenosyl cobyrinate a,c diamide + [Oxidized NADPH---hemoprotein reductase] (R12184, EC 2.5.1.17). Catalysed by cob(I)alamin adenosyltransferase: lmo1209.
Step 2: Adenosyl cobyrinate a,c diamide <=> Adenosyl cobyrinate hexaamide. Adenosyl cobyrinate a,c diamide + 4 L-Glutamine + 4 ATP + 4 H2O <=> Adenosyl cobyrinate hexaamide + 4 L-Glutamate + 4 Orthophosphate + 4 ADP (R05225, EC 6.3.5.10). Catalysed by adenosylcobyric acid synthase: cbiP (lmo1208).
Step 3: Adenosyl cobyrinate hexaamide <=> Adenosyl cobinamide. ATP + Adenosyl cobyrinate hexaamide + (R)-1-Aminopropan-2-ol <=> ADP + Orthophosphate + Adenosyl cobinamide (R07302, EC 6.3.1.10). Catalysed by adenosylcobinamide-phosphate synthase: cobD (lmo1192).
Step 4: Adenosyl cobinamide <=> Adenosyl cobinamide phosphate. Adenosyl cobinamide + ATP <=> Adenosyl cobinamide phosphate + ADP (R05221, EC 2.7.1.156). Catalysed by adenosylcobinamide kinase / adenosylcobinamide-phosphate guanylyltransferase: lmo1147. Alternatively: Adenosyl cobinamide + GTP <=> Adenosyl cobinamide phosphate + GDP (R06558, EC 2.7.1.156). Catalysed by adenosylcobinamide kinase / adenosylcobinamide-phosphate guanylyltransferase: lmo1147.
* Alternative to steps 3-4: Adenosyl cobyrinate hexaamide <=> Adenosyl cobinamide phosphate. Adenosyl cobyrinate hexaamide + D-1-Aminopropan-2-ol O-phosphate + ATP <=> Adenosyl cobinamide phosphate + ADP + Orthophosphate (R06529, EC 6.3.1.10). Catalysed by adenosylcobinamide-phosphate synthase: cobD.
Step 5: Adenosyl cobinamide phosphate <=> Adenosine-GDP-cobinamide. Adenosyl cobinamide phosphate + GTP <=> Adenosine-GDP-cobinamide + Diphosphate (R05222, EC 2.7.7.62). Catalysed by adenosylcobinamide kinase / adenosylcobinamide-phosphate guanylyltransferase: lmo1147.
Step 6: New starting compound: Dimethylbenzimidazole <=> N1-(5-Phospho-alpha-D-ribosyl)-5,6-dimethylbenzimidazole. Reaction R04148. No gene is listed for this step.
Step 7: N1-(5-Phospho-alpha-D-ribosyl)-5,6-dimethylbenzimidazole <=> alpha-Ribazole. N1-(5-Phospho-alpha-D-ribosyl)-5,6-dimethylbenzimidazole + H2O <=> alpha-Ribazole + Orthophosphate (R04594, EC 3.1.3.73). Catalysed by alpha-ribazole phosphatase: lmo1149.
Step 8: Adenosine-GDP-cobinamide + alpha-Ribazole <=> Cobamide coenzyme. Cobamide coenzyme + GMP <=> Adenosine-GDP-cobinamide + alpha-Ribazole (R05223, EC 2.7.8.26). Catalysed by adenosylcobinamide-GDP ribazoletransferase: lmo1148.

Reductive citrate cycle (Arnon-Buchanan cycle) (module M00173, partly present)
Step 1: Acetyl-CoA <=> Pyruvate. Reaction R01196 (nifJ), as in the alternative to steps 1-3 of module M00307. Alternatively: Reaction R10866 (nifJ), as in the alternative to steps 1-3 of module M00307.
Step 2: Pyruvate <=> Phosphoenolpyruvate. ATP + Pyruvate + H2O <=> AMP + Phosphoenolpyruvate + Orthophosphate (R00199, EC 2.7.9.2). Catalysed by pyruvate, water dikinase: lmo0411. Alternatively: ATP + Pyruvate + Orthophosphate <=> AMP + Phosphoenolpyruvate + Diphosphate (R00206, EC 2.7.9.1). Catalysed by pyruvate, orthophosphate dikinase: lmo1867.
Step 3: Phosphoenolpyruvate <=> Oxaloacetate. Reaction R00345. No gene is listed for this step.
* Alternative to steps 2-3: Pyruvate <=> Oxaloacetate. ATP + Pyruvate + HCO3- <=> ADP + Orthophosphate + Oxaloacetate (R00344, EC 6.4.1.1). Catalysed by pyruvate carboxylase: pycA (lmo1072).
Step 4: Oxaloacetate <=> (S)-Malate. Reaction R00342. No gene is listed for this step.
Step 5: (S)-Malate <=> Fumarate. (S)-Malate <=> Fumarate + H2O (R01082, EC 4.2.1.2). Catalysed by fumarate hydratase, class II: fumC (lmo2225).
Step 6: Fumarate <=> Succinate. Reaction R02164 or R00402. No gene is listed for this step.
Step 7: Succinate <=> Succinyl-CoA. Reaction R00405. No gene is listed for this step.
Step 8: Succinyl-CoA <=> 2-Oxoglutarate. Reaction R01197. No gene is listed for this step.
Step 9: 2-Oxoglutarate <=> Isocitrate. Reaction R00267 (citC), as in step 3 of module M00010.
Step 10: Isocitrate <=> cis-Aconitate. Reaction R01900 (citB), as in step 2 of module M00010.
Step 11: cis-Aconitate <=> Citrate. Reaction R01325 (citB), as in step 2 of module M00010.
Step 12: Citrate <=> (3S)-Citryl-CoA. Reaction R01322. No gene is listed for this step.
Step 13: (3S)-Citryl-CoA <=> Oxaloacetate + Acetyl-CoA. Reaction R00354. No gene is listed for this step.

Pimeloyl-ACP biosynthesis, BioC-BioH pathway, malonyl-ACP => pimeloyl-ACP (module M00572, partly present)
Step 1: Malonyl-[acyl-carrier protein] <=> Malonyl-[acp] methyl ester. Reaction R09543. No gene is listed for this step.
Step 2: Malonyl-[acp] methyl ester <=> 3-Ketoglutaryl-[acp] methyl ester. Malonyl-[acp] methyl ester + Malonyl-[acyl-carrier protein] <=> 3-Ketoglutaryl-[acp] methyl ester + CO2 + Acyl-carrier protein (R10115, EC 2.3.1.179). Catalysed by 3-oxoacyl-[acyl-carrier-protein] synthase II: lmo2201.
Step 3: 3-Ketoglutaryl-[acp] methyl ester <=> 3-Hydroxyglutaryl-[acp] methyl ester. 3-Ketoglutaryl-[acp] methyl ester + NADPH + H+ <=> 3-Hydroxyglutaryl-[acp] methyl ester + NADP+ (R10116, EC 1.1.1.100). Catalysed by 3-oxoacyl-[acyl-carrier protein] reductase: lmo1394, fabG.
Step 4: 3-Hydroxyglutaryl-[acp] methyl ester <=> Enoylglutaryl-[acp] methyl ester. 3-Hydroxyglutaryl-[acp] methyl ester <=> Enoylglutaryl-[acp] methyl ester + H2O (R10117, EC 4.2.1.59). Catalysed by 3-hydroxyacyl-[acyl-carrier-protein] dehydratase: fabZ.
Step 5: Enoylglutaryl-[acp] methyl ester <=> Glutaryl-[acp] methyl ester. Enoylglutaryl-[acp] methyl ester + NADPH + H+ <=> Glutaryl-[acp] methyl ester + NADP+ (R10118, EC 1.3.1.10). Catalysed by enoyl-[acyl-carrier protein] reductase I: lmo0970.
Step 6: Glutaryl-[acp] methyl ester <=> 3-Ketopimeloyl-[acp] methyl ester. Glutaryl-[acp] methyl ester + Malonyl-[acyl-carrier protein] <=> 3-Ketopimeloyl-[acp] methyl ester + CO2 + Acyl-carrier protein (R10119, EC 2.3.1.179). Catalysed by 3-oxoacyl-[acyl-carrier-protein] synthase II: lmo2201.
Step 7: 3-Ketopimeloyl-[acp] methyl ester <=> 3-Hydroxypimeloyl-[acp] methyl ester. 3-Ketopimeloyl-[acp] methyl ester + NADPH + H+ <=> 3-Hydroxypimeloyl-[acp] methyl ester + NADP+ (R10120, EC 1.1.1.100). Catalysed by 3-oxoacyl-[acyl-carrier protein] reductase: lmo1394, fabG.
Step 8: 3-Hydroxypimeloyl-[acp] methyl ester <=> Enoylpimeloyl-[acp] methyl ester. 3-Hydroxypimeloyl-[acp] methyl ester <=> Enoylpimeloyl-[acp] methyl ester + H2O (R10121, EC 4.2.1.59). Catalysed by 3-hydroxyacyl-[acyl-carrier-protein] dehydratase: fabZ.
Step 9: Enoylpimeloyl-[acp] methyl ester <=> Pimeloyl-[acyl-carrier protein] methyl ester. Enoylpimeloyl-[acp] methyl ester + NADPH + H+ <=> Pimeloyl-[acyl-carrier protein] methyl ester + NADP+ (R10122, EC 1.3.1.10). Catalysed by enoyl-[acyl-carrier protein] reductase I: lmo0970.
Step 10: Pimeloyl-[acyl-carrier protein] methyl ester <=> Pimeloyl-[acyl-carrier protein]. Reaction R09725. No gene is listed for this step.

Cobalamin biosynthesis, aerobic, uroporphyrinogen III => precorrin 2 => cobyrinate a,c-diamide (module M00925, partly present)
Step 1: Uroporphyrinogen III <=> Precorrin 2. Reaction R03194 (lmo1201), as in step 1 of module M00924.
Step 2: Precorrin 2 <=> Precorrin 3A. S-Adenosyl-L-methionine + Precorrin 2 <=> S-Adenosyl-L-homocysteine + Precorrin 3A + H+ (R03948, EC 2.1.1.130). Catalysed by precorrin-2/cobalt-factor-2 C20-methyltransferase: cbiL.
Step 3: Precorrin 3A <=> Precorrin 3B. Reaction R05217. No gene is listed for this step.
Step 4: Precorrin 3B <=> Precorrin 4. S-Adenosyl-L-methionine + Precorrin 3B <=> S-Adenosyl-L-homocysteine + Precorrin 4 (R05180, EC 2.1.1.131). Catalysed by precorrin-3B C17-methyltransferase / cobalt-factor III methyltransferase: cbiH.
Step 5: Precorrin 4 <=> Precorrin 5. S-Adenosyl-L-methionine + Precorrin 4 <=> S-Adenosyl-L-homocysteine + Precorrin 5 (R05181, EC 2.1.1.133). Catalysed by precorrin-4/cobalt-precorrin-4 C11-methyltransferase: cbiF.
Step 6: Precorrin 5 <=> Precorrin 6X. Reaction R05219. No gene is listed for this step.
Step 7: Precorrin 6X <=> Precorrin 6Y. Precorrin 6Y + NADP+ <=> Precorrin 6X + NADPH + H+ (R05150, EC 1.3.1.54). Catalysed by precorrin-6A/cobalt-precorrin-6A reductase: lmo1200.
Step 8: Precorrin 6Y <=> Precorrin 8X. Reaction R05149. No gene is listed for this step.
Step 9: Precorrin 8X <=> Hydrogenobyrinate (R05177, EC 5.4.99.61). Catalysed by precorrin-8X/cobalt-precorrin-8 methylmutase: cbiC.
Step 10: Hydrogenobyrinate <=> Hydrogenobyrinate a,c diamide. Hydrogenobyrinate + 2 L-Glutamine + 2 ATP + 2 H2O <=> Hydrogenobyrinate a,c diamide + 2 Orthophosphate + 2 L-Glutamate + 2 ADP (R05224, EC 6.3.5.9). Catalysed by cobyrinic acid a,c-diamide synthase: cbiA.
Step 11: Hydrogenobyrinate a,c diamide <=> Cob(II)yrinate a,c diamide. Reaction R05227. No gene is listed for this step.

De novo pyrimidine biosynthesis, glutamine (+ PRPP) => UMP (module M00051, partly present)
Step 1: L-Glutamine <=> Carbamoyl phosphate. 2 ATP + L-Glutamine + HCO3- + H2O <=> 2 ADP + Orthophosphate + L-Glutamate + Carbamoyl phosphate (R00575, EC 6.3.5.5). Catalysed by carbamoyl-phosphate synthase large subunit: carB (lmo1835); carbamoyl-phosphate synthase small subunit: pyrAa (lmo1836).
Step 2: Carbamoyl phosphate <=> N-Carbamoyl-L-aspartate. Carbamoyl phosphate + L-Aspartate <=> Orthophosphate + N-Carbamoyl-L-aspartate (R01397, EC 2.1.3.2). Catalysed by aspartate carbamoyltransferase catalytic subunit: pyrB (lmo1838).
Step 3: N-Carbamoyl-L-aspartate <=> (S)-Dihydroorotate. (S)-Dihydroorotate + H2O <=> N-Carbamoyl-L-aspartate (R01993, EC 3.5.2.3). Catalysed by dihydroorotase: pyrC (lmo1837).
Step 4: (S)-Dihydroorotate <=> Orotate. (S)-Dihydroorotate + NAD+ <=> Orotate + H+ + NADH (R01869, EC 1.3.1.14). Catalysed by dihydroorotate dehydrogenase electron transfer subunit: pyrDII (lmo1834); dihydroorotate dehydrogenase (NAD+) catalytic subunit: pyrD (lmo1833).
Step 5: Orotate + 5-Phospho-alpha-D-ribose 1-diphosphate <=> Orotidine 5'-phosphate. Orotidine 5'-phosphate + Diphosphate <=> Orotate + 5-Phospho-alpha-D-ribose 1-diphosphate (R01870, EC 2.4.2.10). Catalysed by orotate phosphoribosyltransferase: pyrE (lmo1831).
Step 6: Orotidine 5'-phosphate <=> UMP. Orotidine 5'-phosphate <=> UMP + CO2 (R00965, EC 4.1.1.23). Catalysed by orotidine-5'-phosphate decarboxylase: pyrF (lmo1832).

C5 isoprenoid biosynthesis, mevalonate pathway (module M00095, partly present)
Step 1: Acetyl-CoA <=> Acetoacetyl-CoA. 2 Acetyl-CoA <=> CoA + Acetoacetyl-CoA (R00238, EC 2.3.1.9). Catalysed by acetyl-CoA C-acetyltransferase: lmo1414.
Step 2: Acetoacetyl-CoA + Acetyl-CoA <=> (S)-3-Hydroxy-3-methylglutaryl-CoA. (S)-3-Hydroxy-3-methylglutaryl-CoA + CoA <=> Acetyl-CoA + H2O + Acetoacetyl-CoA (R01978, EC 2.3.3.10). Catalysed by hydroxymethylglutaryl-CoA synthase: lmo1415.
Step 3: (S)-3-Hydroxy-3-methylglutaryl-CoA <=> (R)-Mevalonate. Reaction R02082. No gene is listed for this step.
Step 4: (R)-Mevalonate <=> (R)-5-Phosphomevalonate. ATP + (R)-Mevalonate <=> ADP + (R)-5-Phosphomevalonate (R02245, EC 2.7.1.36). Catalysed by mevalonate kinase: lmo0010.
Step 5: (R)-5-Phosphomevalonate <=> (R)-5-Diphosphomevalonate. ATP + (R)-5-Phosphomevalonate <=> ADP + (R)-5-Diphosphomevalonate (R03245, EC 2.7.4.2). Catalysed by phosphomevalonate kinase: lmo0012.
Step 6: (R)-5-Diphosphomevalonate <=> Isopentenyl diphosphate. ATP + (R)-5-Diphosphomevalonate <=> ADP + Orthophosphate + Isopentenyl diphosphate + CO2 (R01121, EC 4.1.1.33). Catalysed by diphosphomevalonate decarboxylase: lmo0011.
Step 7: Isopentenyl diphosphate <=> Dimethylallyl diphosphate. Reaction R01123 (lmo1383), as in step 8 of module M00096.

Phenylalanine biosynthesis, chorismate => phenylpyruvate => phenylalanine (module M00024, partly present)
Step 1: Chorismate <=> Prephenate (R01715, EC 5.4.99.5). Catalysed by chorismate mutase: lmo1926; 3-deoxy-7-phosphoheptulonate synthase / chorismate mutase: aroA.
Step 2: Prephenate <=> Phenylpyruvate. Prephenate <=> Phenylpyruvate + H2O + CO2 (R01373, EC 4.2.1.51). Catalysed by prephenate dehydratase: lmo1536.
Step 3: Phenylpyruvate <=> L-Phenylalanine. L-Phenylalanine + 2-Oxoglutarate <=> Phenylpyruvate + L-Glutamate (R00694, EC 2.6.1.1, 2.6.1.9). Catalysed by aspartate aminotransferase: aspB (lmo1897); histidinol-phosphate aminotransferase: hisC.

Tyrosine biosynthesis, chorismate => HPP => tyrosine (module M00025, partly present)
Step 1: Chorismate <=> Prephenate. Reaction R01715 (lmo1926, aroA), as in step 1 of module M00024.
Step 2: Prephenate <=> 3-(4-Hydroxyphenyl)pyruvate. Prephenate + NAD+ <=> 3-(4-Hydroxyphenyl)pyruvate + CO2 + NADH + H+ (R01728, EC 1.3.1.12). Catalysed by prephenate dehydrogenase: tyrA (lmo1924).
Step 3: 3-(4-Hydroxyphenyl)pyruvate <=> L-Tyrosine. L-Tyrosine + 2-Oxoglutarate <=> 3-(4-Hydroxyphenyl)pyruvate + L-Glutamate (R00734, EC 2.6.1.1, 2.6.1.9). Catalysed by aspartate aminotransferase: aspB; histidinol-phosphate aminotransferase: hisC.

GABA (gamma-Aminobutyrate) shunt (module M00027, partly present)
Step 1: L-Glutamate <=> 4-Aminobutanoate. L-Glutamate <=> 4-Aminobutanoate + CO2 (R00261, EC 4.1.1.15). Catalysed by glutamate decarboxylase: lmo0447, lmo2363, lmo2434.
Step 2: 4-Aminobutanoate <=> Succinate semialdehyde. Reaction R01648 or R10178. No gene is listed for this step.
Step 3: Succinate semialdehyde <=> Succinate. Succinate semialdehyde + NAD+ + H2O <=> Succinate + NADH + H+ (R00713, EC 1.2.1.16). Catalysed by succinate-semialdehyde dehydrogenase / glutarate-semialdehyde dehydrogenase: lmo0913. Alternatively: Succinate semialdehyde + NADP+ + H2O <=> Succinate + NADPH + H+ (R00714, EC 1.2.1.16, 1.2.1.79). Catalysed by succinate-semialdehyde dehydrogenase / glutarate-semialdehyde dehydrogenase: lmo0913.
